One subsystem of AGORA2 Streptococcus agalactiae GB00202, a genome-scale metabolic model of Streptococcus agalactiae GB00202, version 2.01: 7 reactions and 11 genes.

1. Aminobutyraldehyde Dehydrogenase, EC 1.2.1.-, 1.2.1.19, 1.2.1.3
   4-Aminobutanal + H2O + NAD+ => 4-Aminobutanoate + 2 H+ + NADH  (cytosol)
   Genes: WP_000323650.1 or (SAG0315_RS116330 or WP_000542450.1)

2. 4-Aminobutyraldehyde:nad[c]+ oxidoreductase, EC 1.2.1.3
   4-Aminobutanal + H2O + NADP+ <=> 4-Aminobutanoate + 2 H+ + NADPH  (cytosol)
   Genes: WP_000323650.1

3. beta-Alanyl-CoA cmmonia-lyase
   beta-Alanyl-CoA <=> H+ + Ammonium + acryloyl-CoA(4-)  (cytosol)
   Genes: WP_000164574.1 or SAG0315_RS114955

4. beta-Alanyl-N(pai)-methyl-L-histidine hydrolase
   Anserine + H2O <=> 3-Methylhistidine + beta-alanine  (cytosol)
   Genes: SAG0315_RS112120

5. N-(D-1-carboxyethyl)-beta-alanine:NAD+ oxidoreductase(beta-alanine-forming)
   beta-Alanopine + H2O + NAD+ <=> beta-alanine + H+ + NADH + Pyruvate  (cytosol)
   Genes: SAG0315_RS118765 or QOR44_RS06445 or WP_000358401.1

6. N-Acetyl-beta-alanine amidohydrolase
   H2O + N-Acetyl-beta-alanine <=> Acetate + beta-alanine  (cytosol)
   Genes: nagA or SAG0315_RS111145

7. Beta-Aminopropion Aldehyde:NAD+ Oxidoreductase
   beta-Aminopropion aldehyde + H2O + NAD+ => beta-alanine + 2 H+ + NADH  (cytosol)
   Genes: WP_000323650.1

Subsystem: Beta-alanine metabolism